Cardiolipin Biosynthesis CL(13:0/i-14:0/a-15:0/18:0) (PW273734)

Organism: Mus musculus
Category: Metabolic
Propagated by homology from PW199234

Summary
Cardiolipin (CL) is an important component of the inner mitochondrial membrane where it constitutes about 20% of the total lipid composition. It is essential for the optimal function of numerous enzymes that are involved in mitochondrial energy metabolism (Wikipedia). Cardiolipin biosynthesis occurs mainly in the mitochondria, but there also exists an alternative synthesis route for CDP-diacylglycerol that takes place in the endoplasmic reticulum. This second route may supplement this pathway. All membrane-localized enzymes are coloured dark green in the image. First, dihydroxyacetone phosphate (or glycerone phosphate) from glycolysis is used by the cytosolic enzyme glycerol-3-phosphate dehydrogenase [NAD(+)] to synthesize sn-glycerol 3-phosphate. Second, the mitochondrial outer membrane enzyme glycerol-3-phosphate acyltransferase esterifies an acyl-group to the sn-1 position of sn-glycerol 3-phosphate to form 1-acyl-sn-glycerol 3-phosphate (lysophosphatidic acid or LPA). Third, the enzyme 1-acyl-sn-glycerol-3-phosphate acyltransferase converts LPA into phosphatidic acid (PA or 1,2-diacyl-sn-glycerol 3-phosphate) by esterifying an acyl-group to the sn-2 position of the glycerol backbone. PA is then transferred to the inner mitochondrial membrane to continue cardiolipin synthesis. Fourth, magnesium-dependent phosphatidate cytidylyltransferase catalyzes the conversion of PA into CDP-diacylglycerol. Fifth, CDP-diacylglycerol--glycerol-3-phosphate 3-phosphatidyltransferase synthesizes phosphatidylglycerophosphate (PGP). Sixth, phosphatidylglycerophosphatase and protein-tyrosine phosphatase dephosphorylates PGP to form phosphatidylglycerol (PG). Last, cardiolipin synthase catalyzes the synthesis of cardiolipin by transferring a phosphatidyl group from a second CDP-diacylglycerol to PG. It requires a divalent metal cation cofactor.

Reactions among these elements
1. Dihydroxyacetone phosphate + NADH => Glycerol 3-phosphate + NAD; catalyst: Glycerol-3-phosphate dehydrogenase [NAD(+)], cytoplasmic (Gpd1)

Proteins
Glycerol-3-phosphate dehydrogenase [NAD(+)], cytoplasmic (Gpd1, P13707); Glycerol-3-phosphate dehydrogenase [NAD(+)], cytoplasmic (Gpd1, Q5DTS5); 1-Acyl-sn-glycerol-3-phosphate acyltransferase epsilon (Agpat5, Q9D1E8); 1-acyl-sn-glycerol-3-phosphate acyltransferase epsilon (Agpat5, Q8CGN6); Phosphatidate cytidylyltransferase 2 (Cds2, Q99L43); Phosphatidate cytidylyltransferase 2 (Cds2, Q6NSU1); CDP-diacylglycerol--glycerol-3-phosphate 3-phosphatidyltransferase, mitochondrial (Pgs1, Q8BHF7); CDP-diacylglycerol--glycerol-3-phosphate 3-phosphatidyltransferase, mitochondrial (Pgs1, Q8R4R7); Phosphatidylglycerophosphatase and protein-tyrosine phosphatase 1 (Ptpmt1, Q66GT5); Phosphatidylglycerophosphatase and protein-tyrosine phosphatase 1 (Ptpmt1, Q9D622); Glycerol-3-phosphate acyltransferase; Cardiolipin synthase

Genes in the diagram
Gpam, Crls1

Metabolites
Coenzyme A; Cytidine monophosphate; Cytidine triphosphate; Dihydroxyacetone phosphate; Glycerol 3-phosphate; Hydrogen Ion; Isotetradecanoyl-CoA; NAD; NADH; PG(16:0/16:0); Phosphate; Pyrophosphate; Tridecanoyl-CoA; Water